# Exopolysaccharide biosynthesis - Paenibacillus sp. IHB B 3084
KEGG pathway paih00543
Organism: Paenibacillus sp. IHB B 3084 (Prokaryotes > Bacteria > Bacilli > Paenibacillus)
Derived from the reference map by orthology, which does not show that the pathway is active here.
Class: Metabolism > Glycan biosynthesis and metabolism

Genes:
* ASL14_14615: UDP-phosphate N-acetylglucosaminyl 1-phosphate transferase [K02851; EC 2.7.8.33, 2.7.8.35]
* ASL14_15285: serine acetyltransferase [K00640; EC 2.3.1.30]
